AGORA2 Salmonella enterica subsp enterica serovar Newport str SL317: Cholesterol metabolism
Organism: Salmonella enterica subsp enterica serovar Newport str SL317
5 reactions and 6 genes.

reaction | equation | compartment | EC | gene rule | PMID
DMATT: Dimethylallyltranstransferase | Dimethylallyl diphosphate + Isopentenyl diphosphate => Geranyl diphosphate + Diphosphate | cytosol | 2.5.1.1 | (WP_001047354.1 or SNSL317_RS12175) and unknown genes and (WP_000348074.1 or SNSL317_RS20080) | -
GRTT: Geranyltranstransferase | Geranyl diphosphate + Isopentenyl diphosphate => Farnesyl diphosphate + Diphosphate | cytosol | 2.5.1.10 | ((SNSL317_RS12175 or WP_001047354.1) and unknown gene and (WP_000348074.1 or SNSL317_RS20080) and unknown gene) or (SNSL317_RS20080 or WP_000348074.1) | -
FRTT: Farnesyltranstransferase | Farnesyl diphosphate + Isopentenyl diphosphate => 2-trans,6-trans,10-trans-geranylgeranyl diphosphate(3-) + Diphosphate | cytosol | 2.5.1.29 | WP_001047354.1 or SNSL317_RS12175 | -
FT: Farnesyltranstransferase (Trans, Trans, Cis-Geranylgeranyl Diphosphate-Generating) | Farnesyl diphosphate + Isopentenyl diphosphate => Diphosphate + trans,trans,cis-Geranylgeranyl diphosphate | cytosol | 2.5.1.- | SNSL317_RS15080 | -
SQLE: Squalene epoxidase (nad[c]) | H+ + NADH + O2 + squalene => (S)-2,3-epoxysqualene + H2O + NAD+ | cytosol | - | WP_000826825.1 | -